blankName (saracardoso/Metabolic_Models): Carnitine shuttle (cytosolic)
Organism: Homo sapiens
56 reactions and 3 genes.

- CoA + O-acetylcarnitine → acetyl-CoA + L-carnitine in the cytosol. MAR02591 (EC 2.3.1.21), encoded by CPT1A or CPT1C or CPT1B. PMID 14598172, 2351134, 6361812, 8132483. Closed in the default model.
- butyryl-CoA + L-carnitine → CoA + O-butanoylcarnitine in the cytosol. MAR00159 (EC 2.3.1.21), encoded by CPT1A or CPT1C or CPT1B. PMID 12133002, 4475632, 5810070. Closed in the default model.
- CoA + O-propanoylcarnitine ⇌ L-carnitine + propanoyl-CoA in the cytosol. MAR02594 (EC 2.3.1.21), encoded by CPT1A or CPT1C or CPT1B. PMID 12133002, 4475632, 5810070.
- CoA + dodecanoylcarnitine ⇌ lauroyl-CoA + L-carnitine in the cytosol. MAR02602 (EC 2.3.1.21), encoded by CPT1A or CPT1C or CPT1B.
- CoA + tetradecanoylcarnitine ⇌ L-carnitine + myristoyl-CoA in the cytosol. MAR02608 (EC 2.3.1.21), encoded by CPT1A or CPT1C or CPT1B.
- (9E)-tetradecenoyl-CoA + L-carnitine ⇌ CoA + tetradecenoylcarnitine(5) in the cytosol. MAR02611 (EC 2.3.1.21), encoded by CPT1A or CPT1C or CPT1B.
- (7Z)-tetradecenoyl-CoA + L-carnitine → CoA + tetradecenoylcarnitine(7) in the cytosol. MAR02614 (EC 2.3.1.21), encoded by CPT1A or CPT1C or CPT1B. Closed in the default model.
- 5-tetradecenoyl-CoA + L-carnitine → CoA + tetradecenoylcarnitine(9) in the cytosol. MAR02620 (EC 2.3.1.21), encoded by CPT1A or CPT1C or CPT1B. Closed in the default model.
- CoA + pentadecanoylcarnitine ⇌ L-carnitine + pentadecanoyl-CoA in the cytosol. MAR02623 (EC 2.3.1.21), encoded by CPT1A or CPT1C or CPT1B.
- CoA + L-palmitoylcarnitine ⇌ L-carnitine + palmitoyl-CoA in the cytosol. MAR02626 (EC 2.3.1.21), encoded by CPT1A or CPT1C or CPT1B. PMID 1735445, 1988962, 2355017, 6361812, 7892212, 14517221, 9691089, 11790793, 14711372, 11356169, 9344464.
- 7-hexadecenoyl-CoA + L-carnitine → CoA + hexadecenoylcarnitine(9) in the cytosol. MAR02633 (EC 2.3.1.21), encoded by CPT1A or CPT1C or CPT1B. Closed in the default model.
- CoA + palmitoleoyl-carnitine ⇌ L-carnitine + palmitoleoyl-CoA in the cytosol. MAR02636 (EC 2.3.1.21), encoded by CPT1A or CPT1C or CPT1B. PMID 1735445, 1988962, 2355017, 6361812, 7892212.
- CoA + heptadecanoylcarnitine ⇌ heptadecanoyl-CoA + L-carnitine in the cytosol. MAR02642 (EC 2.3.1.21), encoded by CPT1A or CPT1C or CPT1B.
- (10Z)-heptadecenoyl-CoA + L-carnitine → CoA + heptadecenoylcarnitine(7) in the cytosol. MAR02648 (EC 2.3.1.21), encoded by CPT1A or CPT1C or CPT1B. Closed in the default model.
- 9-heptadecenoyl-CoA + L-carnitine → CoA + heptadecenoylcarnitine(8) in the cytosol. MAR02651 (EC 2.3.1.21), encoded by CPT1A or CPT1C or CPT1B. Closed in the default model.
- CoA + stearoylcarnitine ⇌ L-carnitine + stearoyl-CoA in the cytosol. MAR02654 (EC 2.3.1.21), encoded by CPT1A or CPT1C or CPT1B.
- (13Z)-octadecenoyl-CoA + L-carnitine ⇌ CoA + octadecenoylcarnitine(5) in the cytosol. MAR02657 (EC 2.3.1.21), encoded by CPT1A or CPT1C or CPT1B.
- (9E)-octadecenoyl-CoA + L-carnitine ⇌ (9E)-octadecenoylcarnitine + CoA in the cytosol. MAR02666 (EC 2.3.1.21), encoded by CPT1A or CPT1C or CPT1B.
- (7Z)-octadecenoyl-CoA + L-carnitine → CoA + octadecenoylcarnitine(11) in the cytosol. MAR02669 (EC 2.3.1.21), encoded by CPT1A or CPT1C or CPT1B. Closed in the default model.
- (6Z,9Z)-octadecadienoyl-CoA + L-carnitine ⇌ (6Z,9Z)-octadecadienoylcarnitine + CoA in the cytosol. MAR02672 (EC 2.3.1.21), encoded by CPT1A or CPT1C or CPT1B.
- CoA + nonadecanoylcarnitine ⇌ L-carnitine + nonadecanoyl-CoA in the cytosol. MAR02675 (EC 2.3.1.21), encoded by CPT1A or CPT1C or CPT1B.
- CoA + eicosanoylcarnitine ⇌ eicosanoyl-CoA + L-carnitine in the cytosol. MAR02678 (EC 2.3.1.21), encoded by CPT1A or CPT1C or CPT1B.
- (13Z)-eicosenoyl-CoA + L-carnitine ⇌ CoA + eicosenoylcarnitine(7) in the cytosol. MAR02681 (EC 2.3.1.21), encoded by CPT1A or CPT1C or CPT1B.
- (11Z)-eicosenoyl-CoA + L-carnitine ⇌ CoA + eicosenoylcarnitine(9) in the cytosol. MAR02684 (EC 2.3.1.21), encoded by CPT1A or CPT1C or CPT1B.
- 9-eicosenoyl-CoA + L-carnitine → CoA + eicosenoylcarnitine(11) in the cytosol. MAR02687 (EC 2.3.1.21), encoded by CPT1A or CPT1C or CPT1B. Closed in the default model.
- (8Z,11Z)-eicosadienoyl-CoA + L-carnitine → (8Z,11Z)-eicosadienoylcarnitine + CoA in the cytosol. MAR02690 (EC 2.3.1.21), encoded by CPT1A or CPT1C or CPT1B. Closed in the default model.
- (5Z,8Z,11Z)-eicosatrienoyl-CoA + L-carnitine → (5Z,8Z,11Z)-eicosatrienoylcarnitine + CoA in the cytosol. MAR02693 (EC 2.3.1.21), encoded by CPT1A or CPT1C or CPT1B. Closed in the default model.
- CoA + heneicosanoylcarnitine ⇌ heneicosanoyl-CoA + L-carnitine in the cytosol. MAR02699 (EC 2.3.1.21), encoded by CPT1A or CPT1C or CPT1B.
- CoA + docosanoylcarnitine ⇌ docosanoyl-CoA + L-carnitine in the cytosol. MAR02702 (EC 2.3.1.21), encoded by CPT1A or CPT1C or CPT1B.
- (13Z)-docosenoyl-CoA + L-carnitine ⇌ CoA + docosenoylcarnitine in the cytosol. MAR02705 (EC 2.3.1.21), encoded by CPT1A or CPT1C or CPT1B.
- (11Z)-docosenoyl-CoA + L-carnitine → CoA + docosenoylcarnitine(11) in the cytosol. MAR02708 (EC 2.3.1.21), encoded by CPT1A or CPT1C or CPT1B. Closed in the default model.
- (6Z,9Z,12Z,15Z)-octadecatetraenoyl-CoA + L-carnitine ⇌ (6Z,9Z,12Z,15Z)-octadecatetraenoylcarnitine + CoA in the cytosol. MAR02714 (EC 2.3.1.21), encoded by CPT1A or CPT1C or CPT1B.
- (8Z,11Z,14Z,17Z)-eicosatetraenoyl-CoA + L-carnitine ⇌ (8Z,11Z,14Z,17Z)-eicosatetraenoylcarnitine + CoA in the cytosol. MAR02717 (EC 2.3.1.21), encoded by CPT1A or CPT1C or CPT1B.
- (5Z,8Z,11Z,14Z,17Z)-eicosapentaenoyl-CoA + L-carnitine → (5Z,8Z,11Z,14Z,17Z)-eicosapentaenoylcarnitine + CoA in the cytosol. MAR02720 (EC 2.3.1.21), encoded by CPT1A or CPT1C or CPT1B. Closed in the default model.
- (7Z,10Z,13Z,16Z,19Z)-docosapentaenoyl-CoA + L-carnitine → (7Z,10Z,13Z,16Z,19Z)-docosapentaenoylcarnitine + CoA in the cytosol. MAR02726 (EC 2.3.1.21), encoded by CPT1A or CPT1C or CPT1B. Closed in the default model.
- (4Z,7Z,10Z,13Z,16Z,19Z)-docosahexaenoyl-CoA + L-carnitine ⇌ CoA + docosahexaenoylcarnitine in the cytosol. MAR02730 (EC 2.3.1.21), encoded by CPT1A or CPT1C or CPT1B.
- (11Z,14Z,17Z)-eicosatrienoyl-CoA + L-carnitine → (11Z,14Z,17Z)-eicosatrienoylcarnitine + CoA in the cytosol. MAR02733 (EC 2.3.1.21), encoded by CPT1A or CPT1C or CPT1B. Closed in the default model.
- 13,16,19-docosatrienoyl-CoA + L-carnitine → 13,16,19-docosatrienoylcarnitine + CoA in the cytosol. MAR02736 (EC 2.3.1.21), encoded by CPT1A or CPT1C or CPT1B. Closed in the default model.
- 10,13,16,19-docosatetraenoyl-CoA + L-carnitine → 10,13,16,19-docosatetraenoylcarnitine + CoA in the cytosol. MAR02739 (EC 2.3.1.21), encoded by CPT1A or CPT1C or CPT1B. Closed in the default model.
- CoA + eicosatrienoylcarnitine ⇌ dihomo-gamma-linolenoyl-CoA + L-carnitine in the cytosol. MAR02752 (EC 2.3.1.21), encoded by CPT1A or CPT1C or CPT1B.
- (7Z,10Z,13Z,16Z)-docosatetraenoyl-CoA + L-carnitine ⇌ CoA + ocosatetraenoylcarnitine in the cytosol. MAR02759 (EC 2.3.1.21), encoded by CPT1A or CPT1C or CPT1B.
- (4Z,7Z,10Z,13Z,16Z)-docosapentaenoyl-CoA + L-carnitine ⇌ (4Z,7Z,10Z,13Z,16Z)-docosapentaenoylcarnitine + CoA in the cytosol. MAR02762 (EC 2.3.1.21), encoded by CPT1A or CPT1C or CPT1B.
- (11Z,14Z)-eicosadienoyl-CoA + L-carnitine → CoA + eicosadienoylcarnitine in the cytosol. MAR02768 (EC 2.3.1.21), encoded by CPT1A or CPT1C or CPT1B. Closed in the default model.
- (13Z,16Z)-docosadienoyl-CoA + L-carnitine → (13Z,16Z)-docosadienoylcarnitine + CoA + H+ in the cytosol. MAR02771 (EC 2.3.1.21), encoded by CPT1A or CPT1C or CPT1B. Closed in the default model.
- 10,13,16-docosatrienoyl-CoA + L-carnitine → 10,13,16-docosatrienoylcarnitine + CoA in the cytosol. MAR02774 (EC 2.3.1.21), encoded by CPT1A or CPT1C or CPT1B. Closed in the default model.
- 12,15,18,21-tetracosatetraenoyl-CoA + L-carnitine → 12,15,18,21-tetracosatetraenoylcarnitine + CoA in the cytosol. MAR02877 (EC 2.3.1.21), encoded by CPT1A or CPT1C or CPT1B. Closed in the default model.
- CoA + L-octanoylcarnitine ⇌ L-carnitine + octanoyl-CoA in the cytosol. MAR03032 (EC 2.3.1.21), encoded by CPT1A or CPT1C or CPT1B. PMID 1735445, 1988962, 2355017, 6361812, 7892212.
- 4(R),8-dimethyl-nonanoyl-CoA + L-carnitine ⇌ 4,8-dimethylnonanoylcarnitine + CoA in the cytosol. MAR03521, no gene assigned.
- CoA + malonyl-carnitin → L-carnitine + malonyl-CoA in the cytosol. MAR02599 (EC 2.3.1.21), encoded by CPT1A or CPT1C or CPT1B. PMID 1735445, 1988962, 2355017, 6361812, 7892212. Closed in the default model.
- CoA + tridecanoylcarnitine → L-carnitine + tridecanoyl-CoA in the cytosol. MAR02605 (EC 2.3.1.21), encoded by CPT1A or CPT1C or CPT1B. Closed in the default model.
- CoA + octadecenoylcarnitine(7) → cis-vaccenoyl-CoA + L-carnitine in the cytosol. MAR02660 (EC 2.3.1.21), encoded by CPT1A or CPT1C or CPT1B. Closed in the default model.
- CoA + L-oleoylcarnitine → L-carnitine + oleoyl-CoA in the cytosol. MAR02663 (EC 2.3.1.21), encoded by CPT1A or CPT1C or CPT1B. PMID 1735445, 1988962, 2355017, 6361812, 7892212. Closed in the default model.
- CoA + octadecatrienoylcarnitine → L-carnitine + linolenoyl-CoA in the cytosol. MAR02711 (EC 2.3.1.21), encoded by CPT1A or CPT1C or CPT1B. Closed in the default model.
- CoA + linoleic-carnitine → L-carnitine + linoleoyl-CoA in the cytosol. MAR02742 (EC 2.3.1.21), encoded by CPT1A or CPT1C or CPT1B. PMID 1735445, 1988962, 2355017, 6361812, 7892212. Closed in the default model.
- CoA + gamma-linolenoylcarnitine → gamma-linolenoyl-CoA + L-carnitine in the cytosol. MAR02746 (EC 2.3.1.21), encoded by CPT1A or CPT1C or CPT1B. Closed in the default model.
- arachidonyl-carnitine + CoA → arachidonyl-CoA + L-carnitine in the cytosol. MAR02755 (EC 2.3.1.21), encoded by CPT1A or CPT1C or CPT1B. PMID 1735445, 1988962, 2355017, 6361812, 7892212. Closed in the default model.

Genes: CPT1A, CPT1C, CPT1B